Vitamin B6 metabolism in an organism or community that the file does not name
Subsystem of Bacteroides vulgatus ERR1022358 (petemeng/metagenomics-best-practices), a genome-scale metabolic model of an organism or community that the file does not name. It holds 4 reactions and 3 genes.
The model file names no subsystems; reactions are grouped by the subsystem or pathway that their identifiers have in BiGG, VMH, KEGG or MetaCyc, so a group may be only a fragment of its pathway.

- 3-Amino-2-oxopropyl phosphate + 1-deoxy-D-xylulose 5-phosphate -> 2 Water + proton + Pyridoxine 5-phosphate + hydrogenphosphate in the cytosol. pyridoxine 5-phosphate synthase (EC 2.6.99.2), encoded by ERR1022358.contigs.RAST.CDS.1156. MetaNetX MNXR8716.
- O2 + Pyridoxine 5-phosphate -> Hydrogen peroxide + Pyridoxal 5-phosphate in the cytosol. Pyridoxine 5-Phosphate Oxidase (EC 1.4.3.5), encoded by ERR2221267.contigs.RAST.CDS.429. MetaNetX MNXR4138.
- Nicotinamide adenine dinucleotide + O-Phospho-4-hydroxy-L-threonine <-> 2-Amino-3-oxo-4-phosphonooxybutyrate + proton + Nicotinamide adenine dinucleotide - reduced in the cytosol. NAD-dependent threonine 4-phosphate dehydrogenase (EC 1.1.1.262), encoded by ERR1022358.contigs.RAST.CDS.2385. MetaNetX MNXR85368.
- Water + O2 + Pyridoxamine 5-phosphate -> Hydrogen peroxide + Ammonium + Pyridoxal 5-phosphate in the cytosol. Pyridoxamine 5-Phosphate Oxidase (EC 1.4.3.5), encoded by ERR2221267.contigs.RAST.CDS.429. MetaNetX MNXR84084.

Genes: ERR1022358.contigs.RAST.CDS.1156, ERR1022358.contigs.RAST.CDS.2385, ERR2221267.contigs.RAST.CDS.429